# Lipopolysaccharide biosynthesis - Rickettsia prowazekii Katsinyian
KEGG pathway rps00540
Organism: Rickettsia prowazekii Katsinyian (Prokaryotes > Bacteria > Alphaproteobacteria > Rickettsia)
Projected from a reference pathway through KEGG orthologs, so not all of it need apply to this organism.
Class: Metabolism > Glycan biosynthesis and metabolism

KDO2-lipid A biosynthesis, Raetz pathway, LpxL-LpxM type (module M00060, partly present)
1. UDP-N-acetyl-alpha-D-glucosamine => UDP-3-O-(3-hydroxytetradecanoyl)-N-acetylglucosamine. (3R)-3-Hydroxytetradecanoyl-[acyl-carrier protein] + UDP-N-acetyl-alpha-D-glucosamine <=> Acyl-carrier protein + UDP-3-O-(3-hydroxytetradecanoyl)-N-acetylglucosamine (R04567, EC 2.3.1.129). Catalysed by UDP-N-acetylglucosamine acyltransferase: M9Y_00030.
2. UDP-3-O-(3-hydroxytetradecanoyl)-N-acetylglucosamine => UDP-3-O-(3-hydroxytetradecanoyl)-D-glucosamine. UDP-3-O-(3-hydroxytetradecanoyl)-N-acetylglucosamine + H2O <=> UDP-3-O-(3-hydroxytetradecanoyl)-D-glucosamine + Acetate (R04587, EC 3.5.1.108). Catalysed by UDP-3-O-[3-hydroxymyristoyl] N-acetylglucosamine deacetylase: lpxC (M9Y_01245).
3. UDP-3-O-(3-hydroxytetradecanoyl)-D-glucosamine => UDP-2,3-bis(3-hydroxytetradecanoyl)glucosamine. UDP-3-O-(3-hydroxytetradecanoyl)-D-glucosamine + (3R)-3-Hydroxytetradecanoyl-[acyl-carrier protein] <=> UDP-2,3-bis(3-hydroxytetradecanoyl)glucosamine + Acyl-carrier protein (R04550, EC 2.3.1.191). Catalysed by UDP-3-O-[3-hydroxymyristoyl] glucosamine N-acyltransferase: lpxD (M9Y_00040).
4. UDP-2,3-bis(3-hydroxytetradecanoyl)glucosamine => Lipid X. UDP-2,3-bis(3-hydroxytetradecanoyl)glucosamine + H2O <=> UMP + Lipid X (R04549, EC 3.6.1.54). Catalysed by UDP-2,3-diacylglucosamine hydrolase: M9Y_03540.
5. UDP-2,3-bis(3-hydroxytetradecanoyl)glucosamine + Lipid X => Lipid A disaccharide. UDP-2,3-bis(3-hydroxytetradecanoyl)glucosamine + Lipid X <=> UDP + Lipid A disaccharide (R04606, EC 2.4.1.182). Catalysed by lipid-A-disaccharide synthase: lpxB (M9Y_01570).
6. Lipid A disaccharide => 2,3,2'3'-Tetrakis(3-hydroxytetradecanoyl)-D-glucosaminyl-1,6-beta-D-glucosamine 1,4'-bisphosphate. ATP + Lipid A disaccharide <=> ADP + 2,3,2'3'-Tetrakis(3-hydroxytetradecanoyl)-D-glucosaminyl-1,6-beta-D-glucosamine 1,4'-bisphosphate (R04657, EC 2.7.1.130). Catalysed by tetraacyldisaccharide 4'-kinase: lpxK (M9Y_03500).
7. 2,3,2'3'-Tetrakis(3-hydroxytetradecanoyl)-D-glucosaminyl-1,6-beta-D-glucosamine 1,4'-bisphosphate => 3-Deoxy-D-manno-octulosonyl-lipid IV(A). 2,3,2'3'-Tetrakis(3-hydroxytetradecanoyl)-D-glucosaminyl-1,6-beta-D-glucosamine 1,4'-bisphosphate + CMP-3-deoxy-D-manno-octulosonate <=> 3-Deoxy-D-manno-octulosonyl-lipid IV(A) + CMP (R04658, EC 2.4.99.12). Catalysed by 3-deoxy-D-manno-octulosonic-acid transferase: M9Y_00420.
8. 3-Deoxy-D-manno-octulosonyl-lipid IV(A) => KDO2-lipid IVA. 3-Deoxy-D-manno-octulosonyl-lipid IV(A) + CMP-3-deoxy-D-manno-octulosonate <=> KDO2-lipid IVA + CMP (R05074, EC 2.4.99.13). Catalysed by 3-deoxy-D-manno-octulosonic-acid transferase: M9Y_00420.
9. KDO2-lipid IVA => Lauroyl-KDO2-lipid IV(A). Dodecanoyl-[acyl-carrier protein] + KDO2-lipid IVA <=> Lauroyl-KDO2-lipid IV(A) + Acyl-carrier protein (R05146, EC 2.3.1.241). Catalysed by Kdo2-lipid IVA lauroyltransferase/acyltransferase: M9Y_03495.
10. Lauroyl-KDO2-lipid IV(A) => KDO2-lipid A. Reaction R05075. No gene is listed for this step.

Further reactions
Octadecanoyl-[acyl-carrier protein] + H. pylori KDO2-lipid IVA <=> Stearoyl-KDO2-lipid IVA + Acyl-carrier protein (R12193, EC 2.3.1.-). Catalysed by Kdo2-lipid IVA lauroyltransferase/acyltransferase: M9Y_03495.
3-Deoxy-D-manno-octulosonyl-lipid IV(A) + CMP-3-deoxy-D-manno-octulosonate <=> Di[3-deoxy-D-manno-octulosonyl]-lipid IV(A) + CMP (R06285, EC 2.4.99.13). Catalysed by 3-deoxy-D-manno-octulosonic-acid transferase: M9Y_00420.
